One subsystem of reconA (resendislab/Modeling_Heterogeneity_Cancer_Metabolism_MICOM), a genome-scale metabolic model of Homo sapiens: 37 reactions and 32 genes.

1. cytidine deaminase, nuclear, EC 3.5.4.5
   H2O + cytidine + H+ -> ammonium + uridine  (nucleus)
   Genes: AICDA
   Evidence: PMID 15087440

2. deoxyguanylate kinase (dGMP:dATP) (mitochondrial), EC 2.7.4.8
   dATP(4-) + dGMP(2-) <-> dADP(3-) + dGDP(2-)  (mitochondrion)
   Note: Added EC- JLR IT

3. IMP dehydrogenase, EC 1.1.1.205
   H2O + NAD(1-) + IMP(2-) -> H+ + NADH(2-) + 5'-xanthylate(2-)  (cytoplasm)
   Genes: IMPDH1 or IMPDH2
   Evidence: PMID 16464785

4. 5-nucleotidase (XMP), EC 3.1.3.5
   H2O + 5'-xanthylate(2-) -> phosphate + xanthosine  (cytoplasm)
   Genes: NT5C or NT5C1B or NT5C3A or NT5E or NT5C2
   Evidence: PMID 15699053
   Note: Wide specificity for 5'-nucleotides Also see EC 3.1.3.31. Rat

5. Guanosine aminohydrolase EC:3.5.4.15
   H2O + H+ + guanosine <-> ammonium + xanthosine  (cytoplasm)
   Evidence: PMID 10348987, 14725335

6. nucleoside-diphosphatase (UDP), Golgi apparatus, EC 3.6.1.6
   UDP(3-) + H2O -> H+ + phosphate + UMP(2-)  (Golgi apparatus)
   Genes: ENTPD4
   Evidence: PMID 10393803, 10858452, 9556635

7. thymidylate synthase, EC 2.1.1.45
   dUMP(2-) + (6R)-5,10-methylenetetrahydrofolate(2-) -> dihydrofolate(2-) + dTMP(2-)  (cytoplasm)
   Genes: TYMS
   Evidence: PMID 14967037, 2243092

8. uridylate kinase (dUMP), mitochondrial, EC 2.7.4.13, 2.7.4.4, 2.7.4.9
   ATP(4-) + dUMP(2-) <-> ADP(3-) + dUDP(3-)  (mitochondrion)
   Genes: DTYMK
   Evidence: PMID 17999954

9. adentylate kinase (GTP), EC 2.7.4.10, 2.7.4.4
   AMP(2-) + GTP(4-) <-> ADP(3-) + GDP(3-)  (cytoplasm)
   Genes: AK5
   Evidence: PMID 9434148

10. cytidylate kinase (CMP), EC 2.7.4.14, 2.7.4.25
   ATP(4-) + CMP(2-) <-> ADP(3-) + CDP(3-)  (cytoplasm)
   Genes: CMPK1

11. deoxyguanylate kinase (dGMP:ATP), EC 2.7.4.12, 2.7.4.13, 2.7.4.8
   ATP(4-) + dGMP(2-) <-> ADP(3-) + dGDP(2-)  (cytoplasm)
   Genes: GUK1

12. guanylate kinase (GMP:ATP), EC 2.7.4.8
   ATP(4-) + GMP(2-) <-> ADP(3-) + GDP(3-)  (cytoplasm)
   Genes: GUK1

13. Nucleoside-diphosphate kinase (ATP:dUDP), EC 2.7.4.6
   ATP(4-) + dUDP(3-) <-> ADP(3-) + dUTP  (cytoplasm)
   Genes: NME7 or NME6 or (NME1 and NME2) or NME3

14. ribonucleoside-diphosphate reductase (ADP), EC 1.7.14.1
   ADP(3-) + thioredoxin -> H2O + dADP(3-) + thioredoxin disulfide  (cytoplasm)
   Genes: (RRM1 and RRM2) or RRM2B
   Evidence: PMID 14729598

15. cytidylate kinase (CMP,dATP), EC 2.7.4.14
   dATP(4-) + CMP(2-) <-> dADP(3-) + CDP(3-)  (cytoplasm)
   Genes: CMPK1
   Evidence: PMID 10462544, 11912132

16. cytidylate kinase (CMP,dGTP), EC 2.7.4.14
   CMP(2-) + dGTP <-> CDP(3-) + dGDP(2-)  (cytoplasm)
   Genes: CMPK1
   Evidence: PMID 10462544, 11912132

17. cytidylate kinase (CMP)(GTP)
   GTP(4-) + CMP(2-) <-> GDP(3-) + CDP(3-)  (cytoplasm)
   Genes: AK5 or AK5 or CMPK1 or CMPK2
   Evidence: PMID 10215863

18. cytidylate kinase (CMP,CTP), EC 2.7.4.14
   CMP(2-) + CTP(4-) <-> 2 CDP(3-)  (cytoplasm)
   Genes: CMPK1
   Evidence: PMID 10462544, 11912132

19. cytidylate kinase (CMP,UTP), EC 2.7.4.14
   CMP(2-) + UTP(4-) <-> UDP(3-) + CDP(3-)  (cytoplasm)
   Genes: CMPK1
   Evidence: PMID 10462544, 11912132

20. UMP kinase (CTP), EC 2.7.4.14
   CTP(4-) + UMP(2-) <-> UDP(3-) + CDP(3-)  (cytoplasm)
   Genes: CMPK1
   Evidence: PMID 10462544, 11912132

21. ribonucleoside-diphosphate reductase (UDP), EC 1.7.14.1
   UDP(3-) + thioredoxin -> H2O + dUDP(3-) + thioredoxin disulfide  (cytoplasm)
   Genes: (RRM1 and RRM2) or RRM2B
   Evidence: PMID 14729598

22. dUTP:cytidine 5-phosphotransferase Pyrimidine metabolism EC:2.7.1.48
   cytidine + dUTP <-> H+ + CMP(2-) + dUDP(3-)  (cytoplasm)
   Evidence: PMID 11306702, 9923963

23. dUTP:uridine 5-phosphotransferase Pyrimidine metabolism EC:2.7.1.48
   uridine + dUTP <-> H+ + dUDP(3-) + UMP(2-)  (cytoplasm)
   Genes: UCK2 or UCK1 or UCKL1
   Evidence: PMID 11306702, 11494055, 64250, 9923963

24. UMP kinase, EC 2.7.4.14, 2.7.4.22, 2.7.4.4
   ATP(4-) + UMP(2-) <-> ADP(3-) + UDP(3-)  (cytoplasm)
   Genes: CMPK1

25. UMP kinase (UTP), EC 2.7.4.14
   UTP(4-) + UMP(2-) <-> 2 UDP(3-)  (cytoplasm)
   Genes: CMPK1
   Evidence: PMID 10462544, 11912132

26. UMP kinase (GTP), EC 2.7.4.14
   GTP(4-) + UMP(2-) <-> UDP(3-) + GDP(3-)  (cytoplasm)
   Genes: CMPK1
   Evidence: PMID 10462544, 11912132

27. UMP kinase (dATP), EC 2.7.4.14
   dATP(4-) + UMP(2-) <-> UDP(3-) + dADP(3-)  (cytoplasm)
   Genes: CMPK1
   Evidence: PMID 10462544, 11912132

28. UMP kinase (dGTP), EC 2.7.4.14
   dGTP + UMP(2-) <-> UDP(3-) + dGDP(2-)  (cytoplasm)
   Genes: CMPK1
   Evidence: PMID 10462544, 11912132

29. thioredoxin reductase (NADPH), EC 1.8.1.9
   H+ + NADPH(4-) + thioredoxin disulfide -> NADP(3-) + thioredoxin  (cytoplasm)
   Genes: TXNRD1
   Evidence: PMID 8577704, 8999974

30. 2-Deoxyadenosine 5-diphosphate:oxidized-thioredoxin 2-oxidoreductase Purine metabolism EC:1.17.4.1
   H2O + dGTP + thioredoxin disulfide <-> GTP(4-) + thioredoxin  (cytoplasm)
   Genes: RRM1 and RRM2 and RRM2B
   Evidence: PMID 6121703, 8074691

31. adenylosuccinate synthase, EC 6.3.4.4
   L-aspartate(1-) + GTP(4-) + IMP(2-) -> 2 H+ + phosphate + GDP(3-) + N(6)-(1,2-dicarboxylatoethyl)-AMP(4-)  (cytoplasm)
   Genes: ADSS1 or ADSS2
   Evidence: PMID 1592113

32. adenylosuccinate lyase, EC 4.3.2.2
   N(6)-(1,2-dicarboxylatoethyl)-AMP(4-) -> AMP(2-) + fumarate(2-)  (cytoplasm)
   Genes: ADSL
   Evidence: PMID 1302001, 2004782

33. 2-Deoxyadenosine 5-diphosphate:oxidized-thioredoxin 2-oxidoreductase Purine metabolism EC:1.17.4.1
   H2O + dCTP + thioredoxin disulfide <-> CTP(4-) + thioredoxin  (cytoplasm)
   Genes: RRM1 and RRM2 and RRM2B
   Evidence: PMID 6121703, 8074691

34. 2-Deoxyadenosine 5-diphosphate:oxidized-thioredoxin 2-oxidoreductase Purine metabolism EC:1.17.4.1
   H2O + dUTP + thioredoxin disulfide <-> UTP(4-) + thioredoxin  (cytoplasm)
   Genes: RRM1 and RRM2 and RRM2B
   Evidence: PMID 6121703, 8074691

35. CTP synthase (NH3), EC 6.3.4.2
   ammonium + ATP(4-) + UTP(4-) -> ADP(3-) + 2 H+ + phosphate + CTP(4-)  (cytoplasm)
   Genes: CTPS1 or CTPS2

36. 2-Deoxyadenosine 5-diphosphate:oxidized-thioredoxin 2-oxidoreductase Purine metabolism EC:1.17.4.1
   H2O + dATP(4-) + thioredoxin disulfide -> ATP(4-) + thioredoxin  (cytoplasm)
   Genes: RRM1 and RRM2 and RRM2B
   Evidence: PMID 6121703, 8074691

37. ATPcytidine 5-phosphotransferase, EC 2.7.1.213, 2.7.1.48
   ATP(4-) + cytidine -> ADP(3-) + H+ + CMP(2-)  (cytoplasm)
   Genes: UCK2 or UCK1

Genes: AK5, ADSL, ADSS1, ADSS2, CTPS1, CTPS2, UCK2, UCK1, AICDA, CMPK1, CMPK2, GUK1, IMPDH1, IMPDH2, ENTPD4, NME7, NME6, NME1, NME2, NME3, NT5C, NT5C1B, NT5C3A, NT5E, NT5C2, RRM1, RRM2, RRM2B, TYMS, TXNRD1, DTYMK, UCKL1

Subsystem: Nucleotide interconversion